Cardiolipin Biosynthesis CL(i-16:0/17:0/18:2(9Z,11Z)/i-24:0) (PW323601)

Organism: Mus musculus
Category: Metabolic
Propagated by homology from PW239599

Description
Cardiolipin (CL) is an important component of the inner mitochondrial membrane where it constitutes about 20% of the total lipid composition. It is essential for the optimal function of numerous enzymes that are involved in mitochondrial energy metabolism (Wikipedia). Cardiolipin biosynthesis occurs mainly in the mitochondria, but there also exists an alternative synthesis route for CDP-diacylglycerol that takes place in the endoplasmic reticulum. This second route may supplement this pathway. All membrane-localized enzymes are coloured dark green in the image. First, dihydroxyacetone phosphate (or glycerone phosphate) from glycolysis is used by the cytosolic enzyme glycerol-3-phosphate dehydrogenase [NAD(+)] to synthesize sn-glycerol 3-phosphate. Second, the mitochondrial outer membrane enzyme glycerol-3-phosphate acyltransferase esterifies an acyl-group to the sn-1 position of sn-glycerol 3-phosphate to form 1-acyl-sn-glycerol 3-phosphate (lysophosphatidic acid or LPA). Third, the enzyme 1-acyl-sn-glycerol-3-phosphate acyltransferase converts LPA into phosphatidic acid (PA or 1,2-diacyl-sn-glycerol 3-phosphate) by esterifying an acyl-group to the sn-2 position of the glycerol backbone. PA is then transferred to the inner mitochondrial membrane to continue cardiolipin synthesis. Fourth, magnesium-dependent phosphatidate cytidylyltransferase catalyzes the conversion of PA into CDP-diacylglycerol. Fifth, CDP-diacylglycerol--glycerol-3-phosphate 3-phosphatidyltransferase synthesizes phosphatidylglycerophosphate (PGP). Sixth, phosphatidylglycerophosphatase and protein-tyrosine phosphatase dephosphorylates PGP to form phosphatidylglycerol (PG). Last, cardiolipin synthase catalyzes the synthesis of cardiolipin by transferring a phosphatidyl group from a second CDP-diacylglycerol to PG. It requires a divalent metal cation cofactor.

Reactions among these elements
1. Dihydroxyacetone phosphate + NADH => Glycerol 3-phosphate + NAD; enzyme: Glycerol-3-phosphate dehydrogenase [NAD(+)], cytoplasmic (Gpd1)

Proteins
Glycerol-3-phosphate dehydrogenase [NAD(+)], cytoplasmic (Gpd1, P13707); Glycerol-3-phosphate dehydrogenase [NAD(+)], cytoplasmic (Gpd1, Q5DTS5); 1-Acyl-sn-glycerol-3-phosphate acyltransferase epsilon (Agpat5, Q9D1E8); 1-acyl-sn-glycerol-3-phosphate acyltransferase epsilon (Agpat5, Q8CGN6); Phosphatidate cytidylyltransferase 2 (Cds2, Q99L43); Phosphatidate cytidylyltransferase 2 (Cds2, Q6NSU1); CDP-diacylglycerol--glycerol-3-phosphate 3-phosphatidyltransferase, mitochondrial (Pgs1, Q8BHF7); CDP-diacylglycerol--glycerol-3-phosphate 3-phosphatidyltransferase, mitochondrial (Pgs1, Q8R4R7); Phosphatidylglycerophosphatase and protein-tyrosine phosphatase 1 (Ptpmt1, Q66GT5); Phosphatidylglycerophosphatase and protein-tyrosine phosphatase 1 (Ptpmt1, Q9D622); Glycerol-3-phosphate acyltransferase; Cardiolipin synthase

Genes in the diagram
Gpam, Crls1

Metabolites
CDP-DG(18:2(9Z,11Z)/i-24:0); Coenzyme A; Cytidine monophosphate; Cytidine triphosphate; Dihydroxyacetone phosphate; Glycerol 3-phosphate; Heptadecanoyl-CoA; Hydrogen Ion; Isohexadecanoyl-CoA; NAD; NADH; PG(16:0/16:0); Phosphate; Pyrophosphate; Water